EMBL GEMs Acidaminococcus intestini RyC MR95: Methylglyoxal Metabolism
Organism: Acidaminococcus intestini RyC MR95
4 reactions and 3 genes.
The model file names no subsystems; reactions are grouped by the subsystem or pathway that their identifiers have in BiGG, VMH, KEGG or MetaCyc, so a group may be only a fragment of its pathway.

1. Methylglyoxal synthase, EC 4.2.3.3
   Dihydroxyacetone phosphate -> Methylglyoxal + Phosphate  (cytosol)
   Genes: none (spontaneous)

2. Aldose reductase (methylglyoxal), EC 1.1.1.-
   H+ + Methylglyoxal + Nicotinamide adenine dinucleotide phosphate - reduced -> Acetol + Nicotinamide adenine dinucleotide phosphate  (cytosol)
   Genes: WP_016459535.1

3. Lactoylglutathione lyase, EC 4.4.1.5
   Reduced glutathione + Methylglyoxal -> (R)-S-Lactoylglutathione  (cytosol)
   Genes: NQ562_RS04700

4. Hydroxyacylglutathione hydrolase, EC 3.1.2.6
   H2O + (R)-S-Lactoylglutathione -> Reduced glutathione + H+ + D-Lactate  (cytosol)
   Genes: NQ562_RS03205

Genes: WP_016459535.1, NQ562_RS03205, NQ562_RS04700